AGORA2 Pseudoalteromonas arctica A 37 1 2: genome-scale metabolic model of Pseudoalteromonas arctica A 37 1 2 (version 2.01)
AGORA2 reconstructs the metabolism of human-associated microbes: drafts from KBase/ModelSEED refined with the DEMETER pipeline (Heinken et al. 2023, PMID 36658342).

The model has 1326 reactions, 1164 metabolites and 703 genes. Metabolites by compartment: cytoplasm 990, extracellular 87, periplasm 87.
Reactions are grouped by the subsystem they have in other AGORA2 strains.

Subsystems (reactions, genes):
- Transport, periplasmatic: 177, 0
- Glycerophospholipid metabolism: 175, 26
- Fatty acid synthesis: 110, 15
- Exchange/demand reaction: 96, 105
- Nucleotide interconversion: 55, 33
- Valine, leucine, and isoleucine metabolism: 43, 35
- Cell wall biosynthesis: 32, 21
- Arginine and proline metabolism: 31, 28
- Lipopolysaccharide biosynthesis: 31, 12
- Methionine and cysteine metabolism: 27, 22
- Glycolysis/gluconeogenesis: 25, 31
- Glycine, serine, alanine, and threonine metabolism: 24, 28
- Citric acid cycle: 23, 18
- Pyrimidine synthesis: 23, 20
- Folate metabolism: 21, 19
- Pentose phosphate pathway: 21, 16
- Peptide metabolism: 18, 7
- Ubiquinone and other terpenoid-quinone biosynthesis: 17, 8
- Pyruvate metabolism: 16, 22
- Histidine metabolism: 16, 18
- NAD metabolism: 15, 11
- Terpenoid backbone biosynthesis: 15, 9
- Phenylalanine metabolism: 15, 14
- Vitamin B12 metabolism: 14, 6
- Respiration: 14, 13
- Starch and sucrose metabolism: 13, 9
- Purine synthesis: 12, 11
- Purine catabolism: 11, 11
- CoA synthesis: 11, 9
- Vitamin B2 metabolism: 11, 15
- Vitamin B6 metabolism: 10, 9
- Alanine and aspartate metabolism: 10, 9
- Glutamate metabolism: 10, 11
- Propanoate metabolism: 9, 12
- Tryptophan metabolism: 9, 9
- Aminosugar metabolism: 9, 8
- Thiamine metabolism: 9, 9
- Heme synthesis: 9, 8
- Pyrimidine catabolism: 9, 6
- Glutathione metabolism: 8, 14
- Fatty acid oxidation: 8, 6
- Glyoxylate and dicarboxylate metabolism: 8, 9
- Urea cycle: 7, 6
- Lysine metabolism: 7, 9
- Galactose metabolism: 7, 8
- Fructose and mannose metabolism: 7, 11
- Butanoate metabolism: 6, 8
- Drug metabolism: 6, 1
- Unassigned: 6, 7
- Tyrosine metabolism: 5, 5
- Biotin metabolism: 5, 7
- Plant polysaccharide degradation: 5, 3
- Sulfur metabolism: 5, 8
- Beta-alanine metabolism: 4, 4
- Nucleotide salvage pathway: 4, 3
- Tetrahydrobiopterin metabolism: 4, 4
- Cholesterol metabolism: 4, 3
- Inositol phosphate metabolism: 3, 1
- ROS detoxification: 3, 8
- Aminobenzoate degradation: 2, 6
- Pentose and glucuronate interconversions: 2, 3
- Nucleotide sugar metabolism: 2, 0
- tRNA Charging: 2, 2
- Nitrogen metabolism: 2, 1
- Others: 2, 3
- Carbon fixation pathways in prokaryotes: 1, 2
- Transport, extracellular: 1, 0
- Miscellaneous: 1, 1
- Biosynthesis of siderophore group nonribosomal peptides: 1, 2
- Oxidative phosphorylation: 1, 1
- Reactions with no subsystem: 1, 0